Path2Models BMID000000142401: D-Arginine and D-ornithine metabolism
Organism: Staphylococcus pseudintermedius (strain ED99)
3 reactions and 1 gene.
The model assigns no subsystems; reactions are grouped by the KEGG pathway of their KEGG reaction, so a group may be only a fragment of its pathway. Arrows are two-way because the pipeline did not curate directions.

- D-argininium(1+) + a 2-oxocarboxylate <-> 5-guanidino-2-oxopentanoate + a D-amino acid in the intracellular. D-Arginine:2-oxoglutarate aminotransferase (EC 2.6.1.21), encoded by SPSE_1043.
- D-ornithinium(1+) + a 2-oxocarboxylate <-> 5-amino-2-oxopentanoic acid zwitterion + a D-amino acid in the intracellular. D-Ornithine:2-oxoglutarate aminotransferase (EC 2.6.1.21), encoded by SPSE_1043.
- NH4(+) + 5-amino-2-oxopentanoic acid zwitterion + hydrogen peroxide <-> D-ornithinium(1+) + H2O + dioxygen in the intracellular. D-Ornithine:oxygen oxidoreductase (deaminating) (EC 1.4.3.3), encoded by SPSE_1043.